A KEGG organism pathway
Organism: Pseudonocardia sp. EC080625-04 (Prokaryotes > Bacteria > Actinomycetota > Pseudonocardia)
Derived from the reference map by orthology, which does not show that the pathway is active here.

[Reactions]
2-Chloromaleylacetate => 2-Maleylacetate. 2-Chloromaleylacetate + NADH <=> 2-Maleylacetate + NAD+ + Cl- (R05355, EC 1.3.1.32). Catalysed by maleylacetate reductase: FRP1_17125.
2,5-Dichloro-carboxymethylenebut-2-en-4-olide => 2,5-Dichloro-4-oxohex-2-enedioate. 2,5-Dichloro-carboxymethylenebut-2-en-4-olide + H2O <=> 2,5-Dichloro-4-oxohex-2-enedioate (R06835, EC 3.1.1.45). Catalysed by carboxymethylenebutenolidase: FRP1_01215, FRP1_00175, FRP1_14875, FRP1_25410, FRP1_15235, FRP1_22245.
2,5-Dichloro-4-oxohex-2-enedioate => 2-Chloro-3-oxoadipate. 2,5-Dichloro-4-oxohex-2-enedioate + 2 NADH + 2 H+ <=> 2-Chloro-3-oxoadipate + Hydrochloric acid + 2 NAD+ (R06848, EC 1.3.1.32). Catalysed by maleylacetate reductase: FRP1_17125.
Chloroacetic acid => Glycolate. Chloroacetic acid + H2O <=> Glycolate + Hydrochloric acid (R05287, EC 3.8.1.2, 3.8.1.3). Catalysed by 2-haloacid dehalogenase: FRP1_28320, FRP1_14515; haloacetate dehalogenase: FRP1_20015.
cis-2-Chloro-4-carboxymethylenebut-2-en-1,4-olide => 2-Chloromaleylacetate. cis-2-Chloro-4-carboxymethylenebut-2-en-1,4-olide + H2O <=> 2-Chloromaleylacetate (R05511, EC 3.1.1.45). Catalysed by carboxymethylenebutenolidase: FRP1_01215, FRP1_00175, FRP1_14875, FRP1_25410, FRP1_15235, FRP1_22245.
trans-4-Carboxymethylenebut-2-en-4-olide => 2-Maleylacetate. trans-4-Carboxymethylenebut-2-en-4-olide + H2O <=> 2-Maleylacetate (R06838, EC 3.1.1.45). Catalysed by carboxymethylenebutenolidase: FRP1_01215, FRP1_00175, FRP1_14875, FRP1_25410, FRP1_15235, FRP1_22245.
4-Chlorocatechol => 3-Chloro-cis,cis-muconate. 4-Chlorocatechol + Oxygen <=> 3-Chloro-cis,cis-muconate (R04258, EC 1.13.11.1). Catalysed by catechol 1,2-dioxygenase: FRP1_13060.
cis-4-Carboxymethylenebut-2-en-4-olide => 2-Maleylacetate. cis-4-Carboxymethylenebut-2-en-4-olide + H2O <=> 2-Maleylacetate (R03893, EC 3.1.1.45). Catalysed by carboxymethylenebutenolidase: FRP1_01215, FRP1_00175, FRP1_14875, FRP1_25410, FRP1_15235, FRP1_22245.
Protoanemonin => cis-Acetylacrylate. Protoanemonin + H2O <=> cis-Acetylacrylate (R05510, EC 3.1.1.45). Catalysed by carboxymethylenebutenolidase: FRP1_01215, FRP1_00175, FRP1_14875, FRP1_25410, FRP1_15235, FRP1_22245.
Tetrachlorocatechol => Tetrachloro-cis,cis-muconate. Tetrachlorocatechol + Oxygen <=> Tetrachloro-cis,cis-muconate (R09134, EC 1.13.11.1). Catalysed by catechol 1,2-dioxygenase: FRP1_13060.
2,3,5-Trichlorodienelactone => 2,3,5-Trichloromaleylacetate. 2,3,5-Trichlorodienelactone + H2O <=> 2,3,5-Trichloromaleylacetate (R09136, EC 3.1.1.45). Catalysed by carboxymethylenebutenolidase: FRP1_01215, FRP1_00175, FRP1_14875, FRP1_25410, FRP1_15235, FRP1_22245.
2,3,5-Trichloromaleylacetate => 2,4-Dichloro-3-oxoadipate. 2,3,5-Trichloromaleylacetate + 2 NADH + 2 H+ <=> 2,4-Dichloro-3-oxoadipate + 2 NAD+ + Hydrochloric acid (R09137, EC 1.3.1.32). Catalysed by maleylacetate reductase: FRP1_17125.
2,3,5-Trichloromaleylacetate => 2,4-Dichloro-3-oxoadipate. 2,3,5-Trichloromaleylacetate + 2 NADPH + 2 H+ <=> 2,4-Dichloro-3-oxoadipate + 2 NADP+ + Hydrochloric acid (R09138, EC 1.3.1.32). Catalysed by maleylacetate reductase: FRP1_17125.

The pathway described above: Chlorocyclohexane and chlorobenzene degradation - Pseudonocardia sp. EC080625-04
KEGG pathway psee00361
Class: Metabolism > Xenobiotics biodegradation and metabolism
